Cardiolipin Biosynthesis CL(18:0/22:5(7Z,10Z,13Z,16Z,19Z)/22:5(7Z,10Z,13Z,16Z,19Z)/18:1(9Z)) (SMP0069827, PW070841)

Organism: Mus musculus
Category: Metabolic

Description
Cardiolipin (CL) is an important component of the inner mitochondrial membrane where it constitutes about 20% of the total lipid composition. It is essential for the optimal function of numerous enzymes that are involved in mitochondrial energy metabolism (Wikipedia). Cardiolipin biosynthesis occurs mainly in the mitochondria, but there also exists an alternative synthesis route for CDP-diacylglycerol that takes place in the endoplasmic reticulum. This second route may supplement this pathway. All membrane-localized enzymes are coloured dark green in the image. First, dihydroxyacetone phosphate (or glycerone phosphate) from glycolysis is used by the cytosolic enzyme glycerol-3-phosphate dehydrogenase [NAD(+)] to synthesize sn-glycerol 3-phosphate. Second, the mitochondrial outer membrane enzyme glycerol-3-phosphate acyltransferase esterifies an acyl-group to the sn-1 position of sn-glycerol 3-phosphate to form 1-acyl-sn-glycerol 3-phosphate (lysophosphatidic acid or LPA). Third, the enzyme 1-acyl-sn-glycerol-3-phosphate acyltransferase converts LPA into phosphatidic acid (PA or 1,2-diacyl-sn-glycerol 3-phosphate) by esterifying an acyl-group to the sn-2 position of the glycerol backbone. PA is then transferred to the inner mitochondrial membrane to continue cardiolipin synthesis. Fourth, magnesium-dependent phosphatidate cytidylyltransferase catalyzes the conversion of PA into CDP-diacylglycerol. Fifth, CDP-diacylglycerol--glycerol-3-phosphate 3-phosphatidyltransferase synthesizes phosphatidylglycerophosphate (PGP). Sixth, phosphatidylglycerophosphatase and protein-tyrosine phosphatase dephosphorylates PGP to form phosphatidylglycerol (PG). Last, cardiolipin synthase catalyzes the synthesis of cardiolipin by transferring a phosphatidyl group from a second CDP-diacylglycerol to PG. It requires a divalent metal cation cofactor.

Proteins
Glycerol-3-phosphate acyltransferase 1, mitochondrial (Gpam, Q61586); Phosphatidylglycerophosphatase and protein-tyrosine phosphatase 1 (Ptpmt1, Q66GT5); CDP-diacylglycerol--glycerol-3-phosphate 3-phosphatidyltransferase, mitochondrial (Pgs1, Q8BHF7); Phosphatidate cytidylyltransferase 2 (Cds2, Q99L43); 1-acyl-sn-glycerol-3-phosphate acyltransferase epsilon (Agpat5, Q9D1E8); Cardiolipin synthase (CMP-forming) (Crls1, Q80ZM8); Glycerol-3-phosphate dehydrogenase [NAD(+)], cytoplasmic (Gpd1, P13707)

Metabolites
CDP-DG(18:0/22:5(7Z,10Z,13Z,16Z,19Z)); CDP-DG(22:5(7Z,10Z,13Z,16Z,19Z)/18:1(9Z)); CL(18:0/22:5(7Z,10Z,13Z,16Z,19Z)/22:5(7Z,10Z,13Z,16Z,19Z)/18:1(9Z)); Clupanodonoyl-CoA; Coenzyme A; Cytidine monophosphate; Cytidine triphosphate; Dihydroxyacetone phosphate; Glycerol 3-phosphate; Hydrogen Ion; LPA(18:0/0:0); NAD; NADH; PA(18:0/22:5(7Z,10Z,13Z,16Z,19Z)); PG(18:0/22:5(7Z,10Z,13Z,16Z,19Z)); PGP(18:0/22:5(7Z,10Z,13Z,16Z,19Z)); Phosphate; Pyrophosphate; Stearoyl-CoA; Water

Reactions
1. NADH + Dihydroxyacetone phosphate + Hydrogen Ion => NAD + Glycerol 3-phosphate; enzyme: Glycerol-3-phosphate dehydrogenase [NAD(+)], cytoplasmic (Gpd1)
2. Stearoyl-CoA + Glycerol 3-phosphate => Coenzyme A + LPA(18:0/0:0); enzyme: Glycerol-3-phosphate acyltransferase 1, mitochondrial (Gpam)
3. Clupanodonoyl-CoA + LPA(18:0/0:0) => Coenzyme A + PA(18:0/22:5(7Z,10Z,13Z,16Z,19Z)); enzyme: 1-acyl-sn-glycerol-3-phosphate acyltransferase epsilon (Agpat5)
4. Transport: PA(18:0/22:5(7Z,10Z,13Z,16Z,19Z)) [Mitochondrial Outer Membrane] => PA(18:0/22:5(7Z,10Z,13Z,16Z,19Z)) [Mitochondrial Inner Membrane]
5. PA(18:0/22:5(7Z,10Z,13Z,16Z,19Z)) + Cytidine triphosphate => CDP-DG(18:0/22:5(7Z,10Z,13Z,16Z,19Z)) + Pyrophosphate; enzyme: Phosphatidate cytidylyltransferase 2 (Cds2); EC 2.7.7.41
6. CDP-DG(18:0/22:5(7Z,10Z,13Z,16Z,19Z)) + Glycerol 3-phosphate => Cytidine monophosphate + PGP(18:0/22:5(7Z,10Z,13Z,16Z,19Z)); enzyme: CDP-diacylglycerol--glycerol-3-phosphate 3-phosphatidyltransferase, mitochondrial (Pgs1); EC 2.7.8.5
7. Water + PGP(18:0/22:5(7Z,10Z,13Z,16Z,19Z)) => PG(18:0/22:5(7Z,10Z,13Z,16Z,19Z)) + Phosphate; enzyme: Phosphatidylglycerophosphatase and protein-tyrosine phosphatase 1 (Ptpmt1)
8. PG(18:0/22:5(7Z,10Z,13Z,16Z,19Z)) + CDP-DG(22:5(7Z,10Z,13Z,16Z,19Z)/18:1(9Z)) => Cytidine monophosphate + CL(18:0/22:5(7Z,10Z,13Z,16Z,19Z)/22:5(7Z,10Z,13Z,16Z,19Z)/18:1(9Z)); enzyme: Cardiolipin synthase (CMP-forming) (Crls1)

Linked pathways
Glycolysis via Dihydroxyacetone phosphate